Valine, leucine and isoleucine biosynthesis in an organism or community that the file does not name
Subsystem of 2023-04-19_First_EC_model (eljungqvist/eciGEL), a genome-scale metabolic model of an organism or community that the file does not name. It holds 42 reactions and 9 genes.
The model file names no subsystems; reactions are grouped by the subsystem or pathway that their identifiers have in BiGG, VMH, KEGG or MetaCyc, so a group may be only a fragment of its pathway.

- H2O + NAD+ + L-Isoleucine => NADH + Ammonia + 2 H+ + (S)-3-Methyl-2-oxopentanoic acid in the cytosol. L-Isoleucine:NAD+ oxidoreductase(deaminating) (EC 1.4.1.9), encoded by G_IB49_03695 [IB49_03695].
- CO2 + (S)-2-Acetolactate => 2 Pyruvate + H+ in the cytosol. pyruvate:pyruvate acetaldehydetransferase (decarboxylating); (EC 2.2.1.6), encoded by G_IB49_05185 [IB49_05185].
- 2 Pyruvate + H+ => CO2 + (S)-2-Acetolactate in the cytosol. pyruvate:pyruvate acetaldehydetransferase (decarboxylating); (reversible) (EC 2.2.1.6), encoded by G_IB49_05185 [IB49_05185].
- CO2 + (S)-2-Acetolactate => 2 Pyruvate + H+ in the cytosol. pyruvate:pyruvate acetaldehydetransferase (decarboxylating); (EC 2.2.1.6), encoded by G_IB49_05180 [IB49_05180].
- 2 Pyruvate + H+ => CO2 + (S)-2-Acetolactate in the cytosol. pyruvate:pyruvate acetaldehydetransferase (decarboxylating); (reversible) (EC 2.2.1.6), encoded by G_IB49_05180 [IB49_05180].
- (S)-2-Acetolactate => 3-Hydroxy-3-methyl-2-oxobutanoic acid in the cytosol. (S)-2-Acetolactate methylmutase (EC 1.1.1.86, 5.4.99.3), encoded by G_IB49_05175 [IB49_05175].
- NADPH + H+ + 3-Hydroxy-3-methyl-2-oxobutanoic acid => NADP+ + (R)-2,3-Dihydroxy-3-methylbutanoate in the cytosol. (R)-2,3-Dihydroxy-3-methylbutanoate:NADP+ oxidoreductase (isomerizing) (reversible) (EC 1.1.1.86), encoded by G_IB49_05175 [IB49_05175].
- NADP+ + (R)-2,3-Dihydroxy-3-methylbutanoate => NADPH + H+ + 3-Hydroxy-3-methyl-2-oxobutanoic acid in the cytosol. (R)-2,3-Dihydroxy-3-methylbutanoate:NADP+ oxidoreductase (isomerizing) (EC 1.1.1.86), encoded by G_IB49_05175 [IB49_05175].
- 3-Hydroxy-3-methyl-2-oxobutanoic acid => (S)-2-Acetolactate in the cytosol. (S)-2-Acetolactate methylmutase (reversible) (EC 1.1.1.86, 5.4.99.3), encoded by G_IB49_05175 [IB49_05175].
- (R)-2,3-Dihydroxy-3-methylbutanoate => H2O + 3-Methyl-2-oxobutanoic acid in the cytosol. (R)-2,3-Dihydroxy-3-methylbutanoate hydro-lyase (EC 4.2.1.9), encoded by G_IB49_02040 [IB49_02040].
- H2O + Acetyl-CoA + 3-Methyl-2-oxobutanoic acid => CoA + H+ + alpha-Isopropylmalate in the cytosol. acetyl-CoA:3-methyl-2-oxobutanoate C-acetyltransferase (thioester-hydrolysing, carboxymethyl-forming); (EC 2.3.3.13), encoded by G_IB49_05170 [IB49_05170].
- alpha-Isopropylmalate => H2O + 2-Isopropylmaleate in the cytosol. 2-Isopropylmalate hydro-lyase (EC 4.2.1.33), encoded by G_IB49_05160 [IB49_05160].
- H2O + 2-Isopropylmaleate => alpha-Isopropylmalate in the cytosol. 2-Isopropylmalate hydro-lyase (reversible) (EC 4.2.1.33), encoded by G_IB49_05160 [IB49_05160].
- alpha-Isopropylmalate => H2O + 2-Isopropylmaleate in the cytosol. 2-Isopropylmalate hydro-lyase (EC 4.2.1.33), encoded by G_IB49_05155 [IB49_05155].
- H2O + 2-Isopropylmaleate => alpha-Isopropylmalate in the cytosol. 2-Isopropylmalate hydro-lyase (reversible) (EC 4.2.1.33), encoded by G_IB49_05155 [IB49_05155].
- H2O + 2-Isopropylmaleate => (2R,3S)-3-Isopropylmalate in the cytosol. 3-Isopropylmalate hydro-lyase (reversible) (EC 4.2.1.33), encoded by G_IB49_05160 [IB49_05160].
- (2R,3S)-3-Isopropylmalate => H2O + 2-Isopropylmaleate in the cytosol. 3-Isopropylmalate hydro-lyase (EC 4.2.1.33), encoded by G_IB49_05160 [IB49_05160].
- H2O + 2-Isopropylmaleate => (2R,3S)-3-Isopropylmalate in the cytosol. 3-Isopropylmalate hydro-lyase (reversible) (EC 4.2.1.33), encoded by G_IB49_05155 [IB49_05155].
- (2R,3S)-3-Isopropylmalate => H2O + 2-Isopropylmaleate in the cytosol. 3-Isopropylmalate hydro-lyase (EC 4.2.1.33), encoded by G_IB49_05155 [IB49_05155].
- NAD+ + (2R,3S)-3-Isopropylmalate => NADH + H+ + (2S)-2-Isopropyl-3-oxosuccinate in the cytosol. (2R,3S)-3-isopropylmalate:NAD+ oxidoreductase (EC 1.1.1.85), encoded by G_IB49_05165 [IB49_05165].
- H+ + (2S)-2-Isopropyl-3-oxosuccinate => CO2 + 4-Methyl-2-oxopentanoate in the cytosol. 2-Oxo-4-methyl-3-carboxypentanoate decarboxylation, no gene assigned.
- NADH + H+ + (2S)-2-Isopropyl-3-oxosuccinate => NAD+ + (2R,3S)-3-Isopropylmalate in the cytosol. (2R,3S)-3-isopropylmalate:NAD+ oxidoreductase (reversible) (EC 1.1.1.85), encoded by G_IB49_05165 [IB49_05165].
- H2O + Pyruvate + Acetyl-CoA => CoA + H+ + (R)-2-Methylmalate in the cytosol. rxn05109 (EC 2.3.1.182), encoded by G_IB49_05170 [IB49_05170].
- (R)-2-Methylmalate => H2O + 2-Methylmaleate in the cytosol. (R)-2-Methylmalate hydro-lyase (2-methylmaleate-forming) (EC 4.2.1.35), encoded by G_IB49_05160 [IB49_05160].
- H2O + 2-Methylmaleate => (R)-2-Methylmalate in the cytosol. (R)-2-Methylmalate hydro-lyase (2-methylmaleate-forming) (reversible) (EC 4.2.1.35), encoded by G_IB49_05160 [IB49_05160].
- (R)-2-Methylmalate => H2O + 2-Methylmaleate in the cytosol. (R)-2-Methylmalate hydro-lyase (2-methylmaleate-forming) (EC 4.2.1.35), encoded by G_IB49_05155 [IB49_05155].
- H2O + 2-Methylmaleate => (R)-2-Methylmalate in the cytosol. (R)-2-Methylmalate hydro-lyase (2-methylmaleate-forming) (reversible) (EC 4.2.1.35), encoded by G_IB49_05155 [IB49_05155].
- H2O + 2-Methylmaleate => D-erythro-3-Methylmalate in the cytosol. 2-methylmaleate hydratase; (EC 4.2.1.35), encoded by G_IB49_05160 [IB49_05160].
- NAD+ + D-erythro-3-Methylmalate => NADH + CO2 + 2-Oxobutanoate in the cytosol. (2R,3S)-3-methylmalate:NAD+ oxidoreductase (reversible) (EC 1.1.1.85), encoded by G_IB49_05165 [IB49_05165].
- NADH + CO2 + 2-Oxobutanoate => NAD+ + D-erythro-3-Methylmalate in the cytosol. (2R,3S)-3-methylmalate:NAD+ oxidoreductase (EC 1.1.1.85), encoded by G_IB49_05165 [IB49_05165].
- D-erythro-3-Methylmalate => H2O + 2-Methylmaleate in the cytosol. 2-methylmaleate hydratase; (reversible) (EC 4.2.1.35), encoded by G_IB49_05160 [IB49_05160].
- H2O + 2-Methylmaleate => D-erythro-3-Methylmalate in the cytosol. 2-methylmaleate hydratase; (EC 4.2.1.35), encoded by G_IB49_05155 [IB49_05155].
- D-erythro-3-Methylmalate => H2O + 2-Methylmaleate in the cytosol. 2-methylmaleate hydratase; (reversible) (EC 4.2.1.35), encoded by G_IB49_05155 [IB49_05155].
- Pyruvate + H+ + 2-Oxobutanoate => CO2 + (S)-2-Aceto-2-hydroxybutanoate in the cytosol. pyruvate:2-oxobutanoate acetaldehydetransferase (decarboxylating) (EC 2.2.1.6), encoded by G_IB49_05185 [IB49_05185].
- (S)-2-Aceto-2-hydroxybutanoate => (R)-3-Hydroxy-3-methyl-2-oxopentanoate in the cytosol. (S)-2-Aceto-2-hydroxybutanoate:NADP+ oxidoreductase (isomerizing) (EC 1.1.1.86, 5.4.99.3), encoded by G_IB49_05175 [IB49_05175].
- NADPH + H+ + (R)-3-Hydroxy-3-methyl-2-oxopentanoate => NADP+ + (R)-2,3-Dihydroxy-3-methylpentanoate in the cytosol. (R)-2,3-Dihydroxy-3-methylpentanoate:NADP+ oxidoreductase (isomerizing) (reversible) (EC 1.1.1.86), encoded by G_IB49_05175 [IB49_05175].
- NADP+ + (R)-2,3-Dihydroxy-3-methylpentanoate => NADPH + H+ + (R)-3-Hydroxy-3-methyl-2-oxopentanoate in the cytosol. (R)-2,3-Dihydroxy-3-methylpentanoate:NADP+ oxidoreductase (isomerizing) (EC 1.1.1.86), encoded by G_IB49_05175 [IB49_05175].
- (R)-3-Hydroxy-3-methyl-2-oxopentanoate => (S)-2-Aceto-2-hydroxybutanoate in the cytosol. (S)-2-Aceto-2-hydroxybutanoate:NADP+ oxidoreductase (isomerizing) (reversible) (EC 1.1.1.86, 5.4.99.3), encoded by G_IB49_05175 [IB49_05175].
- CO2 + (S)-2-Aceto-2-hydroxybutanoate => Pyruvate + H+ + 2-Oxobutanoate in the cytosol. pyruvate:2-oxobutanoate acetaldehydetransferase (decarboxylating) (reversible) (EC 2.2.1.6), encoded by G_IB49_05185 [IB49_05185].
- Pyruvate + H+ + 2-Oxobutanoate => CO2 + (S)-2-Aceto-2-hydroxybutanoate in the cytosol. pyruvate:2-oxobutanoate acetaldehydetransferase (decarboxylating) (EC 2.2.1.6), encoded by G_IB49_05180 [IB49_05180].
- CO2 + (S)-2-Aceto-2-hydroxybutanoate => Pyruvate + H+ + 2-Oxobutanoate in the cytosol. pyruvate:2-oxobutanoate acetaldehydetransferase (decarboxylating) (reversible) (EC 2.2.1.6), encoded by G_IB49_05180 [IB49_05180].
- (R)-2,3-Dihydroxy-3-methylpentanoate => H2O + (S)-3-Methyl-2-oxopentanoic acid in the cytosol. (R)-2,3-Dihydroxy-3-methylpentanoate hydro-lyase (EC 4.2.1.9), encoded by G_IB49_02040 [IB49_02040].

Genes: G_IB49_05185, G_IB49_05180, G_IB49_05165, G_IB49_05170, G_IB49_03695, G_IB49_05160, G_IB49_05155, G_IB49_05175, G_IB49_02040